One subsystem of iCre1355_hetero (FarukEfe/McMasterU-iGEM-2025-Modelling), a genome-scale metabolic model of Chlamydomonas reinhardtii: 24 reactions and 5 genes.

- Acetyl-CoA + Butanoyl-CoA => CoA + 3-Oxohexanoyl-CoA in the mitochondria. acetyl-CoA C-acyltransferase (C6:0) (EC 2.3.1.16, 2.3.1.9), encoded by Cre17.g723650.t1.2.
- 3-Oxohexanoyl-CoA + NADH + H+ <=> (S)-3-Hydroxyhexanoyl-CoA + NAD+ in the mitochondria. 3-hydroxyacyl-CoA dehydrogenase (C6:0) (EC 1.1.1.211, 1.1.1.35), encoded by Cre16.g695050.t1.2 or Cre06.g308100.t1.2.
- (S)-3-Hydroxyhexanoyl-CoA <=> trans-Hex-2-enoyl-CoA + H2O in the mitochondria. enoyl-CoA hydratase (C6:0) (EC 4.2.1.17, 4.2.1.74), encoded by Cre10.g463150.t1.1.
- trans-Hex-2-enoyl-CoA + NADPH + H+ => Hexanoyl-CoA (n-C6:0CoA) + NADP+ in the mitochondria. trans-2-enoyl-CoA reductase (NADPH) (C6:0) (EC 1.3.1.8), encoded by Cre14.g615050.t1.2.
- Hexanoyl-CoA (n-C6:0CoA) + Acetyl-CoA => CoA + 3-Oxooctanoyl-CoA in the mitochondria. acetyl-CoA C-acyltransferase (C8:0) (EC 2.3.1.9), encoded by Cre17.g723650.t1.2.
- 3-Oxooctanoyl-CoA + NADH + H+ <=> (S)-3-Hydroxyoctanoyl-CoA + NAD+ in the mitochondria. 3-hydroxyacyl-CoA dehydrogenase (C8:0) (EC 1.1.1.211, 1.1.1.35), encoded by Cre16.g695050.t1.2 or Cre06.g308100.t1.2.
- (S)-3-Hydroxyoctanoyl-CoA <=> trans-Oct-2-enoyl-CoA + H2O in the mitochondria. enoyl-CoA hydratase (C8:0) (EC 4.2.1.17, 4.2.1.74), encoded by Cre10.g463150.t1.1.
- trans-Oct-2-enoyl-CoA + NADPH + H+ => Octanoyl-CoA (n-C8:0CoA) + NADP+ in the mitochondria. trans-2-enoyl-CoA reductase (NADPH) (C8:0) (EC 1.3.1.38, 1.3.1.8), encoded by Cre14.g615050.t1.2.
- Octanoyl-CoA (n-C8:0CoA) + Acetyl-CoA => CoA + 3-Oxodecanoyl-CoA in the mitochondria. acetyl-CoA C-acyltransferase (C10:0) (EC 2.3.1.16, 2.3.1.9), encoded by Cre17.g723650.t1.2.
- 3-Oxodecanoyl-CoA + NADH + H+ <=> (S)-3-Hydroxydecanoyl-CoA + NAD+ in the mitochondria. 3-hydroxyacyl-CoA dehydrogenase (C10:0) (EC 1.1.1.211, 1.1.1.35), encoded by Cre16.g695050.t1.2 or Cre06.g308100.t1.2.
- (S)-3-Hydroxydecanoyl-CoA <=> trans-Dec-2-enoyl-CoA + H2O in the mitochondria. enoyl-CoA hydratase (C10:0) (EC 4.2.1.17, 4.2.1.74), encoded by Cre10.g463150.t1.1.
- trans-Dec-2-enoyl-CoA + NADPH + H+ => Decanoyl-CoA (n-C10:0CoA) + NADP+ in the mitochondria. trans-2-enoyl-CoA reductase (NADPH) (C10:0) (EC 1.3.1.8), encoded by Cre14.g615050.t1.2.
- Decanoyl-CoA (n-C10:0CoA) + Acetyl-CoA => CoA + 3-Oxododecanoyl-CoA in the mitochondria. acetyl-CoA C-acyltransferase (C12:0) (EC 2.3.1.9), encoded by Cre17.g723650.t1.2.
- 3-Oxododecanoyl-CoA + NADH + H+ <=> (S)-3-Hydroxydodecanoyl-CoA + NAD+ in the mitochondria. 3-hydroxyacyl-CoA dehydrogenase (C12:0) (EC 1.1.1.211, 1.1.1.35), encoded by Cre16.g695050.t1.2 or Cre06.g308100.t1.2.
- (S)-3-Hydroxydodecanoyl-CoA <=> trans-Dodec-2-enoyl-CoA + H2O in the mitochondria. enoyl-CoA hydratase (C12:0) (EC 4.2.1.17, 4.2.1.74), encoded by Cre10.g463150.t1.1.
- trans-Dodec-2-enoyl-CoA + NADPH + H+ => Dodecanoyl-CoA (n-C12:0CoA) + NADP+ in the mitochondria. trans-2-enoyl-CoA reductase (NADPH) (C12:0) (EC 1.3.1.38, 1.3.1.8), encoded by Cre14.g615050.t1.2.
- Dodecanoyl-CoA (n-C12:0CoA) + Acetyl-CoA => CoA + 3-Oxotetradecanoyl-CoA in the mitochondria. acetyl-CoA C-acyltransferase (C14:0) (EC 2.3.1.16, 2.3.1.9), encoded by Cre17.g723650.t1.2.
- 3-Oxotetradecanoyl-CoA + NADH + H+ <=> (S)-3-Hydroxytetradecanoyl-CoA + NAD+ in the mitochondria. 3-hydroxyacyl-CoA dehydrogenase (C14:0) (EC 1.1.1.211, 1.1.1.35), encoded by Cre16.g695050.t1.2 or Cre06.g308100.t1.2.
- (S)-3-Hydroxytetradecanoyl-CoA <=> trans-Tetradec-2-enoyl-CoA + H2O in the mitochondria. enoyl-CoA hydratase (C14:0) (EC 4.2.1.17, 4.2.1.74), encoded by Cre10.g463150.t1.1.
- trans-Tetradec-2-enoyl-CoA + NADPH + H+ => Tetradecanoyl-CoA (n-C14:0CoA) + NADP+ in the mitochondria. trans-2-enoyl-CoA reductase (NADPH) (C14:0) (EC 1.3.1.38, 1.3.1.8), encoded by Cre14.g615050.t1.2.
- Tetradecanoyl-CoA (n-C14:0CoA) + Acetyl-CoA => CoA + 3-Oxohexadecanoyl-CoA in the mitochondria. acetyl-CoA C-acyltransferase (C16:0) (EC 2.3.1.155, 2.3.1.16, 2.3.1.9), encoded by Cre17.g723650.t1.2.
- 3-Oxohexadecanoyl-CoA + NADH + H+ <=> (S)-3-Hydroxyhexadecanoyl-CoA + NAD+ in the mitochondria. 3-hydroxyacyl-CoA dehydrogenase (C16:0) (EC 1.1.1.211, 1.1.1.35), encoded by Cre16.g695050.t1.2 or Cre06.g308100.t1.2.
- (S)-3-Hydroxyhexadecanoyl-CoA <=> trans-Hexadec-2-enoyl-CoA + H2O in the mitochondria. enoyl-CoA hydratase (C16:0) (EC 4.2.1.17, 4.2.1.74), encoded by Cre10.g463150.t1.1.
- trans-Hexadec-2-enoyl-CoA + NADPH + H+ => Palmitoyl-CoA (n-C16:0CoA) + NADP+ in the mitochondria. trans-2-enoyl-CoA reductase (NADPH) (C16:0) (EC 1.3.1.38, 1.3.1.8), encoded by Cre14.g615050.t1.2.

Subsystem: Fatty acid elongation in mitochondria